De Novo Triacylglycerol Biosynthesis TG(18:1(11Z)/20:4(5Z,8Z,11Z,14Z)/22:2(13Z,16Z)) (SMP0075053, PW076069)

Organism: Bos taurus
Category: Metabolic

Description
A triglyceride (TG, triacylglycerol, TAG, or triacylglyceride) is an ester derived from glycerol and three fatty acids. Triglycerides are the main constituents of body fat in humans and other animals, as well as vegetable fat. They are also present in the blood to enable the bidirectional transference of adipose fat and blood glucose from the liver, and are a major component of human skin oils (Wikipedia). De novo biosynthesis of triglycerides is also known as the phosphatidic acid pathway, and it is mainly associated with the liver and adipose tissue. All membrane-localized enzymes are coloured dark green in the image. First, dihydroxyacetone phosphate (or glycerone phosphate) from glycolysis is used by the cytosolic enzyme glycerol-3-phosphate dehydrogenase [NAD(+)] to synthesize sn-glycerol 3-phosphate. Second, the mitochondrial outer membrane enzyme glycerol-3-phosphate acyltransferase esterifies an acyl-group to the sn-1 position of sn-glycerol 3-phosphate to form 1-acyl-sn-glycerol 3-phosphate (lysophosphatidic acid or LPA). The next three steps are localized to the endoplasmic reticulum membrane. The enzyme 1-acyl-sn-glycerol-3-phosphate acyltransferase converts LPA into phosphatidic acid (1,2-diacyl-sn-glycerol 3-phosphate) by esterifying an acyl-group to the sn-2 position of the glycerol backbone. Next, magnesium-dependent phosphatidate phosphatase catalyzes the conversion of phosphatidic acid into diacylglycerol. Last, the enzyme diacylglycerol O-acyltransferase synthesizes triacylglycerol from diacylglycerol and a fatty acyl-CoA.

Proteins
Glycerol-3-phosphate dehydrogenase [NAD(+)], cytoplasmic (GPD1, Q5EA88); Dihydroxyacetone phosphate acyltransferase (GNPAT, A4IF87); Lipin 1 (LPIN1, E1BPE8); Diacylglycerol O-acyltransferase 1 (DGAT1, Q8MK44); 1-acyl-sn-glycerol-3-phosphate acyltransferase alpha (AGPAT1, Q95JH2)

Metabolites
Arachidonyl-CoA; Coenzyme A; DG(18:1(11Z)/20:4(5Z,8Z,11Z,14Z)/0:0); Dihydroxyacetone phosphate; Docosadienoyl-CoA; Glycerol 3-phosphate; Hydrogen Ion; LPA(18:1(11Z)/0:0); NAD; NADH; PA(18:1(11Z)/20:4(5Z,8Z,11Z,14Z)); Phosphate; TG(18:1(11Z)/20:4(5Z,8Z,11Z,14Z)/22:2(13Z,16Z)); Water; cis-Vaccenoyl-CoA

Steps
1. NADH + Dihydroxyacetone phosphate + Hydrogen Ion => NAD + Glycerol 3-phosphate; catalysed by Glycerol-3-phosphate dehydrogenase [NAD(+)], cytoplasmic (GPD1)
2. Glycerol 3-phosphate + cis-Vaccenoyl-CoA => Coenzyme A + LPA(18:1(11Z)/0:0); catalysed by Dihydroxyacetone phosphate acyltransferase (GNPAT)
3. Transport: LPA(18:1(11Z)/0:0) [Mitochondrial Outer Membrane] => LPA(18:1(11Z)/0:0) [Endoplasmic Reticulum Membrane]
4. Arachidonyl-CoA + LPA(18:1(11Z)/0:0) => Coenzyme A + PA(18:1(11Z)/20:4(5Z,8Z,11Z,14Z)); catalysed by 1-acyl-sn-glycerol-3-phosphate acyltransferase alpha (AGPAT1)
5. Water + PA(18:1(11Z)/20:4(5Z,8Z,11Z,14Z)) => DG(18:1(11Z)/20:4(5Z,8Z,11Z,14Z)/0:0) + Phosphate; catalysed by Lipin 1 (LPIN1)
6. DG(18:1(11Z)/20:4(5Z,8Z,11Z,14Z)/0:0) + Docosadienoyl-CoA => Coenzyme A + TG(18:1(11Z)/20:4(5Z,8Z,11Z,14Z)/22:2(13Z,16Z)); catalysed by Diacylglycerol O-acyltransferase 1 (DGAT1)

Linked pathways
Glycolysis via Dihydroxyacetone phosphate